Pathway: Ribosome - Helicobacter pylori J99
KEGG pathway hpj03010
Organism: Helicobacter pylori J99 (Prokaryotes > Bacteria > Campylobacterota > Helicobacter)
Projected from a reference pathway through KEGG orthologs, so not all of it need apply to this organism.
Class: Genetic Information Processing > Translation

Genes
* rpsA (jhp_0982): 30S RIBOSOMAL PROTEIN S1 [K02945]
* rpsB (jhp_1445): 30S RIBOSOMAL PROTEIN S2 [K02967]
* rpsC (jhp_1233): 30S RIBOSOMAL PROTEIN S3 [K02982]
* rpsD (jhp_1214): 30S RIBOSOMAL PROTEIN S4 [K02986]
* rpsE (jhp_1222): 30S RIBOSOMAL PROTEIN S5 [K02988]
* rpsF (jhp_1167): 30S RIBOSOMAL PROTEIN S6 [K02990]
* rpsG (jhp_1119): 30S RIBOSOMAL PROTEIN S7 [K02992]
* rpsH (jhp_1225): putative 30S RIBOSOMAL PROTEIN S8 [K02994]
* rpsI (jhp_0076): 30S RIBOSOMAL PROTEIN S9 [K02996]
* rpsJ (jhp_1240): 30S RIBOSOMAL PROTEIN S10 [K02946]
* rpsK (jhp_1215): 30S RIBOSOMAL PROTEIN S11 [K02948]
* rpsL (jhp_1120): 30S RIBOSOMAL PROTEIN S12 [K02950]
* rpsM (jhp_1216): 30S RIBOSOMAL PROTEIN S13 [K02952]
* rpsN (jhp_1226): 30S RIBOSOMAL PROTEIN S14 [K02954]
* rpsO (jhp_0384): 30S RIBOSOMAL PROTEIN S15 [K02956]
* rpsP (jhp_1078): 30S RIBOSOMAL PROTEIN S16 [K02959]
* rpsQ (jhp_1230): 30S RIBOSOMAL PROTEIN S17 [K02961]
* rpsR (jhp_1165): 30S RIBOSOMAL PROTEIN S18 [K02963]
* rpsS (jhp_1235): 30S RIBOSOMAL PROTEIN S19 [K02965]
* rpsT (jhp_0071): 30S RIBOSOMAL PROTEIN S20 [K02968]
* rpsU (jhp_0509): 30S RIBOSOMAL PROTEIN S21 [K02970]
* rplA (jhp_1124): 50S RIBOSOMAL PROTEIN L1 [K02863]
* rplB (jhp_1236): 50S RIBOSOMAL PROTEIN L2 [K02886]
* rplC (jhp_1239): 50S RIBOSOMAL PROTEIN L3 [K02906]
* rplD (jhp_1238): 50S RIBOSOMAL PROTEIN L4 [K02926]
* rplE (jhp_1227): 50S RIBOSOMAL PROTEIN L5 [K02931]
* rplF (jhp_1224): 50S RIBOSOMAL PROTEIN L6 [K02933]
* rplI (jhp_0463): 50S RIBOSOMAL PROTEIN L9 [K02939]
* rplJ (jhp_1123): 50S RIBOSOMAL PROTEIN L10 [K02864]
* rplK (jhp_1125): 50S RIBOSOMAL PROTEIN L11 [K02867]
* rplL (jhp_1122): 50S RIBOSOMAL PROTEIN L7/L12 [K02935]
* rplM (jhp_0077): 50S RIBOSOMAL PROTEIN L13 [K02871]
* rplN (jhp_1229): 50S RIBOSOMAL PROTEIN L14 [K02874]
* rplO (jhp_1221): 50S RIBOSOMAL PROTEIN L15 [K02876]
* rplP (jhp_1232): 50S RIBOSOMAL PROTEIN L16 [K02878]
* rplQ (jhp_1212): 50S RIBOSOMAL PROTEIN L17 [K02879]
* rplR (jhp_1223): 50S RIBOSOMAL PROTEIN L18 [K02881]
* rplS (jhp_1074): 50S RIBOSOMAL PROTEIN L19 [K02884]
* rplT (jhp_0116): 50S RIBOSOMAL PROTEIN L20 [K02887]
* rplU (jhp_0281): 50S RIBOSOMAL PROTEIN L21 [K02888]
* rplV (jhp_1234): 50S RIBOSOMAL PROTEIN L22 [K02890]
* rplW (jhp_1237): 50S RIBOSOMAL PROTEIN L23 [K02892]
* rplX (jhp_1228): 50S RIBOSOMAL PROTEIN L24 [K02895]
* rplY (jhp_1389): putative ribosomal protein L25 [K02897]
* rpmA (jhp_0282): 50S RIBOSOMAL PROTEIN L27 [K02899]
* rpmB (jhp_0443): 50S RIBOSOMAL PROTEIN L28 [K02902]
* rpmC (jhp_1231): 50S RIBOSOMAL PROTEIN L29 [K02904]
* rpmE (jhp_0498): 50S RIBOSOMAL PROTEIN L31 [K02909]
* rpmF (jhp_0186): 50S RIBOSOMAL PROTEIN L32 [K02911]
* rpmG (jhp_1127): 50S RIBOSOMAL PROTEIN L33 [K02913]
* rpmH (jhp_1340): 50S RIBOSOMAL PROTEIN L34 [K02914]
* rpmI (jhp_0115): 50S RIBOSOMAL PROTEIN L35 [K02916]
* rpmJ (jhp_1217): 50S RIBOSOMAL PROTEIN L36 [K02919]
